Pathway: Novobiocin biosynthesis - Arthrobacter sp. YC-RL1
KEGG pathway ary00401
Organism: Arthrobacter sp. YC-RL1 (Prokaryotes > Bacteria > Actinomycetota > Arthrobacter)
Derived from the reference map by orthology, which does not show that the pathway is active here.
Class: Metabolism > Biosynthesis of other secondary metabolites

Reactions:
- L-Tyrosine <=> 3-(4-Hydroxyphenyl)pyruvate. L-Tyrosine + 2-Oxoglutarate <=> 3-(4-Hydroxyphenyl)pyruvate + L-Glutamate (R00734, EC 2.6.1.1, 2.6.1.9). Catalysed by aspartate aminotransferase: ATC04_06010; histidinol-phosphate aminotransferase: ATC04_03240, ATC04_08750, ATC04_12610.
- Prephenate => 3-(4-Hydroxyphenyl)pyruvate. Prephenate + NAD+ <=> 3-(4-Hydroxyphenyl)pyruvate + CO2 + NADH + H+ (R01728, EC 1.3.1.12). Catalysed by prephenate dehydrogenase: ATC04_12280.
